One subsystem of Pseudomonas putida KT2440 merged with RP_model_1_4 (brsynth/rptools), a genome-scale metabolic model of Pseudomonas putida KT2440: 4 reactions and 4 genes.

1. R16AA0DCC, EC 2.7.4.6
   dCTP + ADP <-> ATP + dCDP  (cytoplasm)
   Genes: NDK_PSEPK

2. R1CA49BF6, EC 2.7.4.12, 2.7.4.13, 2.7.4.9
   dTDP + ADP <-> dTMP + ATP  (cytoplasm)
   Genes: Q88HJ3_PSEPK

3. R47B0699A, EC 2.7.4.6
   dTDP + ATP <-> dTTP + ADP  (cytoplasm)
   Genes: NDK_PSEPK

4. R7F408F74, EC 1.17.4.1
   H(+) + CDP + thioredoxin -> thioredoxin disulfide + H2O + dCDP  (cytoplasm)
   Genes: Q88NM8_PSEPK and Q88NN0_PSEPK

Subsystem: metacyc:pyrimidine deoxyribonucleotides de novo biosynthesis IV